One subsystem of filtered-Reactions.tbl (DriesClose/Validation-PaRMMoSaHN), a genome-scale metabolic model of an organism or community that the file does not name: 28 reactions and 7 genes.

1. Butyryl-[acyl-carrier protein]:malonyl-CoA C-acyltransferase(decarboxylating, oxoacyl- and enoyl-reducing), EC 1.3.1.9
   H+ + NADH + But-2-enoyl-[acyl-carrier protein] → NAD + Butyryl-ACP  (cytosol)
   Genes: MAHDIM_03195 or MAHDIM_04390

2. butyryl-[acyl-carrier protein]:malonyl-[acyl-carrier-protein] C-acyltransferase (decarboxylating), EC 2.3.1.180
   H+ + Butyryl-ACP + Malonyl-acyl-carrierprotein- → CO2 + 3-Oxohexanoyl-[acp] + ACP  (cytosol)
   Genes: MAHDIM_04390 or MAHDIM_04605 or MAHDIM_04625

3. (3R)-3-Hydroxyhexanoyl-[acyl-carrier-protein]:NADP+ oxidoreductase, EC 2.3.1.86
   NADP + D-3-Hydroxyhexanoyl-[acp] ⇌ H+ + NADPH + 3-Oxohexanoyl-[acp]  (cytosol)
   Genes: MAHDIM_04390

4. acetyl-CoA:[acyl-carrier-protein] S-acetyltransferase, EC 2.3.1.180
   Acetyl-CoA + ACP ⇌ CoA + Acetyl-ACP  (cytosol)
   Genes: MAHDIM_04390 or MAHDIM_04605

5. Acyl-[acyl-carrier-protein]:malonyl-[acyl-carrier-protein] C-acyltransferase (decarboxylating), EC 2.3.1.180
   H+ + Malonyl-acyl-carrierprotein- + Acetyl-ACP → CO2 + Acetoacetyl-ACP + ACP  (cytosol)
   Genes: MAHDIM_04390 or MAHDIM_04605 or MAHDIM_04625

6. (3R)-3-Hydroxybutanoyl-[acyl-carrier protein]:NADP+ oxidoreductase, EC 2.3.1.86
   NADP + (R)-3-Hydroxybutanoyl-[acyl-carrier protein] ⇌ H+ + NADPH + Acetoacetyl-ACP  (cytosol)
   Genes: MAHDIM_04390

7. Malonyl-CoA:[acyl-carrier-protein] S-malonyltransferase, EC 2.3.1.39
   Malonyl-CoA + ACP → CoA + Malonyl-acyl-carrierprotein-  (cytosol)
   Genes: MAHDIM_04390 or MAHDIM_04615

8. Octanoyl-[acyl-carrier protein]:malonyl-[acyl-carrier-protein] C-acyltransferase (decarboxylating), EC 2.3.1.180
   H+ + Octanoyl-ACP + Malonyl-acyl-carrierprotein- → CO2 + 3-oxodecanoyl-acp + ACP  (cytosol)
   Genes: MAHDIM_04390 or MAHDIM_04605 or MAHDIM_04625

9. (3R)-3-Hydroxydecanoyl-[acyl-carrier-protein]:NADP+ oxidoreductase, EC 2.3.1.86
   H+ + NADPH + 3-oxodecanoyl-acp → NADP + (R)-3-Hydroxydecanoyl-[acyl-carrier protein]  (cytosol)
   Genes: MAHDIM_04390

10. (3R)-3-Hydroxybutanoyl-[acyl-carrier-protein] hydro-lyase, EC 4.2.1.59, 4.2.1.58, 4.2.1.60, 4.2.1.61
   (R)-3-Hydroxydecanoyl-[acyl-carrier protein] ⇌ H2O + (2E)-Decenoyl-[acp]  (cytosol)
   Genes: MAHDIM_03190 or MAHDIM_04390 or MAHDIM_04635

11. Decanoyl-[acyl-carrier protein]:malonyl-CoA C-acyltransferase(decarboxylating, oxoacyl- and enoyl-reducing), EC 1.3.1.9
   H+ + NADH + (2E)-Decenoyl-[acp] → NAD + Decanoyl-ACP  (cytosol)
   Genes: MAHDIM_03195 or MAHDIM_04390

12. Decanoyl-[acyl-carrier protein]:malonyl-[acyl-carrier-protein] C-acyltransferase (decarboxylating), EC 2.3.1.180
   H+ + Decanoyl-ACP + Malonyl-acyl-carrierprotein- → CO2 + 3-oxododecanoyl-acp + ACP  (cytosol)
   Genes: MAHDIM_04390 or MAHDIM_04605 or MAHDIM_04625

13. (3R)-3-Hydroxydodecanoyl-[acyl-carrier-protein]:NADP+ oxidoreductase, EC 2.3.1.86
   NADP + D-3-Hydroxydodecanoyl-[acp] ⇌ H+ + NADPH + 3-oxododecanoyl-acp  (cytosol)
   Genes: MAHDIM_04390

14. Tetradecanoyl-[acyl-carrier protein]:malonyl-[acyl-carrier-protein] C-acyltransferase (decarboxylating), EC 2.3.1.180
   H+ + Myristoyl-ACP + Malonyl-acyl-carrierprotein- → CO2 + 3-oxohexadecanoyl-acp + ACP  (cytosol)
   Genes: MAHDIM_04390 or MAHDIM_04605 or MAHDIM_04625

15. (3R)-3-Hydroxypalmitoyl-[acyl-carrier-protein]:NADP+ oxidoreductase, EC 2.3.1.86
   NADP + R-3-hydroxypalmitoyl-acyl-carrierprotein- ⇌ H+ + NADPH + 3-oxohexadecanoyl-acp  (cytosol)
   Genes: MAHDIM_04390

16. dodecanoyl-[acyl-carrier-protein]:malonyl-[acyl-carrier-protein] C-acyltransferase (decarboxylating), EC 2.3.1.180
   H+ + Dodecanoyl-ACP + Malonyl-acyl-carrierprotein- → CO2 + 3-oxotetradecanoyl-acp + ACP  (cytosol)
   Genes: MAHDIM_04390 or MAHDIM_04605 or MAHDIM_04625

17. (3R)-3-Hydroxytetradecanoyl-[acyl-carrier-protein]:NADP+ oxidoreductase, EC 2.3.1.86
   NADP + HMA ⇌ H+ + NADPH + 3-oxotetradecanoyl-acp  (cytosol)
   Genes: MAHDIM_04390

18. hexanoyl-[acyl-carrier protein]:malonyl-[acyl-carrier-protein] C-acyltransferase (decarboxylating), EC 2.3.1.180
   H+ + Hexanoyl-ACP + Malonyl-acyl-carrierprotein- → CO2 + 3-oxooctanoyl-acp + ACP  (cytosol)
   Genes: MAHDIM_04390 or MAHDIM_04605 or MAHDIM_04625

19. (3R)-3-Hydroxyoctanoyl-[acyl-carrier-protein]:NADP+ oxidoreductase, EC 2.3.1.86
   NADP + (R)-3-Hydroxyoctanoyl-[acyl-carrier protein] ⇌ H+ + NADPH + 3-oxooctanoyl-acp  (cytosol)
   Genes: MAHDIM_04390

20. Dodecanoyl-[acyl-carrier protein]:malonyl-CoA C-acyltransferase(decarboxylating, oxoacyl- and enoyl-reducing), EC 1.3.1.9
   H+ + NADH + (2E)-Dodecenoyl-[acp] → NAD + Dodecanoyl-ACP  (cytosol)
   Genes: MAHDIM_03195 or MAHDIM_04390

21. (3R)-3-Hydroxybutanoyl-[acyl-carrier-protein] hydro-lyase, EC 4.2.1.59, 4.2.1.58, 4.2.1.60, 4.2.1.61
   D-3-Hydroxyhexanoyl-[acp] ⇌ H2O + (2E)-Hexenoyl-[acp]  (cytosol)
   Genes: MAHDIM_03190 or MAHDIM_04390 or MAHDIM_04635

22. Hexanoyl-[acyl-carrier protein]:malonyl-CoA C-acyltransferase(decarboxylating, oxoacyl- and enoyl-reducing), EC 1.3.1.9
   H+ + NADH + (2E)-Hexenoyl-[acp] → NAD + Hexanoyl-ACP  (cytosol)
   Genes: MAHDIM_03195 or MAHDIM_04390

23. (3R)-3-Hydroxypalmitoyl-[acyl-carrier-protein] hydro-lyase, EC 4.2.1.59, 4.2.1.58, 4.2.1.60, 4.2.1.61
   R-3-hydroxypalmitoyl-acyl-carrierprotein- ⇌ H2O + (2E)-Hexadecenoyl-[acp]  (cytosol)
   Genes: MAHDIM_03190 or MAHDIM_04390 or MAHDIM_04635

24. Hexadecanoyl-[acyl-carrier protein]:malonyl-CoA C-acyltransferase(decarboxylating, oxoacyl- and enoyl-reducing), EC 1.3.1.9
   H+ + NADH + (2E)-Hexadecenoyl-[acp] → NAD + hexadecanoyl-acp  (cytosol)
   Genes: MAHDIM_03195 or MAHDIM_04390

25. (3R)-3-Hydroxybutanoyl-[acyl-carrier-protein] hydro-lyase, EC 4.2.1.59, 4.2.1.58, 4.2.1.60, 4.2.1.61
   (R)-3-Hydroxyoctanoyl-[acyl-carrier protein] → H2O + (2E)-Octenoyl-[acp]  (cytosol)
   Genes: MAHDIM_03190 or MAHDIM_04390 or MAHDIM_04635

26. Octanoyl-[acyl-carrier protein]:malonyl-CoA C-acyltransferase(decarboxylating, oxoacyl- and enoyl-reducing), EC 1.3.1.9
   H+ + NADH + (2E)-Octenoyl-[acp] → NAD + Octanoyl-ACP  (cytosol)
   Genes: MAHDIM_03195 or MAHDIM_04390

27. (3R)-3-Hydroxypalmitoyl-[acyl-carrier-protein] hydro-lyase, EC 4.2.1.59, 4.2.1.58, 4.2.1.60, 4.2.1.61
   HMA ⇌ H2O + (2E)-Tetradecenoyl-[acp]  (cytosol)
   Genes: MAHDIM_03190 or MAHDIM_04390 or MAHDIM_04635

28. Tetradecanoyl-[acyl-carrier protein]:malonyl-CoA C-acyltransferase(decarboxylating, oxoacyl- and enoyl-reducing), EC 1.3.1.9
   H+ + NADH + (2E)-Tetradecenoyl-[acp] → NAD + Myristoyl-ACP  (cytosol)
   Genes: MAHDIM_03195 or MAHDIM_04390

Genes: MAHDIM_03195, MAHDIM_04390, MAHDIM_03190, MAHDIM_04635, MAHDIM_04605, MAHDIM_04625, MAHDIM_04615

Subsystem: stearate biosynthesis III (fungi)